A KEGG organism pathway
Organism: Equus caballus (horse) (Eukaryotes > Animals > Mammals > Perissodactyla) (part 14 of 15)
The steps and any description are KEGG's general ones. This genome's genes are matched to them by orthology.

## Further reactions
- Protein lysine <=> Protein N6-methyl-L-lysine. Protein lysine + S-Adenosyl-L-methionine <=> Protein N6-methyl-L-lysine + S-Adenosyl-L-homocysteine (R03875, EC 2.1.1.354, 2.1.1.355, 2.1.1.356, 2.1.1.357, 2.1.1.359, 2.1.1.360, 2.1.1.361, 2.1.1.364, 2.1.1.367, 2.1.1.370, 2.1.1.371, 2.1.1.60). Catalysed by [histone H3]-lysine9 N-methyltransferase (ecotropic virus integration site 1 protein): MECOM (100057450); [histone H3]-lysine4 N-trimethyltransferase ASH1L: ASH1L (100057386); [histone H3]-lysine4 N-trimethyltransferase MLL1: KMT2A (100071238); [histone H3]-lysine4 N-trimethyltransferase MLL2: KMT2D (100058932); [histone H3]-lysine4 N-trimethyltransferase MLL3: KMT2C (100064812); [histone H3]-lysine4 N-trimethyltransferase MLL5: KMT2E (100058928); [histone H3]-lysine9 N-trimethyltransferase SUV39H: SUV39H1 (100062108), SUV39H2 (100068891); [histone H3]-lysine9 N-trimethyltransferase EHMT: EHMT1 (100058869), EHMT2 (100059118); [histone H3]-lysine4 N-trimethyltransferase SETD1: SETD1A (100063523), SETD1B (100146430); [histone H3]-lysine36 N-trimethyltransferase: SETD2 (100064888); [histone H3]-lysine36 N-dimethyltransferase NSD2: NSD2 (100051090); [histone H3]-lysine4 N-dimethyltransferase / [histone H3]-lysine27 N-dimethyltransferase: NSD3 (100057692); [histone H3]-lysine4/36 N-trimethyltransferase SMYD: SMYD2 (100052774), SMYD1 (100052805), SMYD3 (100059267); [histone H3]-lysine79 N-trimethyltransferase: DOT1L (100068506); [histone H4]-lysine20 N-methyltransferase SETD8: KMT5A (100060853); [histone H3]-lysine27 N-trimethyltransferase EZH2: EZH2 (100051290); [histone H3]-lysine4 N-methyltransferase: SETD7 (100063257); [histone H3]-lysine9 N-trimethyltransferase PRDM2: PRDM2 (100054973); [histone H3]-lysine36 N-dimethyltransferase SETMAR: 100059905; [histone H3]-lysine4 N-trimethyltransferase MLL4: KMT2B (100059802); [histone H3]-lysine36 N-dimethyltransferase NSD1: NSD1 (100058570); [histone H3]-lysine27 N-trimethyltransferase EZH1: EZH1 (100052411); calmodulin-lysine N-methyltransferase: CAMKMT (100053440); [histone H4]-lysine20 N-methyltransferase PRDM6: PRDM6 (100073092); [histone H3]-lysine4 N-trimethyltransferase PRDM7/9: PRDM7 (100053168); [histone H3]-lysine9 N-methyltransferase: PRDM16 (100060844).
- Protein N6-methyl-L-lysine <=> Protein N6,N6-dimethyl-L-lysine. S-Adenosyl-L-methionine + Protein N6-methyl-L-lysine <=> S-Adenosyl-L-homocysteine + Protein N6,N6-dimethyl-L-lysine (R04866, EC 2.1.1.354, 2.1.1.355, 2.1.1.356, 2.1.1.357, 2.1.1.359, 2.1.1.360, 2.1.1.362, 2.1.1.370, 2.1.1.371, 2.1.1.60). Catalysed by [histone H3]-lysine4 N-trimethyltransferase ASH1L: ASH1L; [histone H3]-lysine4 N-trimethyltransferase MLL1: KMT2A; [histone H3]-lysine4 N-trimethyltransferase MLL2: KMT2D; [histone H3]-lysine4 N-trimethyltransferase MLL3: KMT2C; [histone H3]-lysine4 N-trimethyltransferase MLL5: KMT2E; [histone H3]-lysine9 N-trimethyltransferase SUV39H: SUV39H1, SUV39H2; [histone H3]-lysine9 N-trimethyltransferase EHMT: EHMT1, EHMT2; [histone H3]-lysine4 N-trimethyltransferase SETD1: SETD1A, SETD1B; [histone H3]-lysine36 N-trimethyltransferase: SETD2; [histone H3]-lysine36 N-dimethyltransferase NSD2: NSD2; [histone H3]-lysine4 N-dimethyltransferase / [histone H3]-lysine27 N-dimethyltransferase: NSD3; [histone H3]-lysine4/36 N-trimethyltransferase SMYD: SMYD2, SMYD1, SMYD3; [histone H3]-lysine79 N-trimethyltransferase: DOT1L; [histone H4]-N-methyl-L-lysine20 N-methyltransferase: KMT5B (100053438), KMT5C (100055743); [histone H3]-lysine27 N-trimethyltransferase EZH2: EZH2; [histone H3]-lysine9 N-trimethyltransferase PRDM2: PRDM2; [histone H3]-lysine36 N-dimethyltransferase SETMAR: 100059905; [histone H3]-lysine4 N-trimethyltransferase MLL4: KMT2B; [histone H3]-lysine36 N-dimethyltransferase NSD1: NSD1; [histone H3]-lysine27 N-trimethyltransferase EZH1: EZH1; calmodulin-lysine N-methyltransferase: CAMKMT; [histone H3]-lysine4 N-trimethyltransferase PRDM7/9: PRDM7.
- Protein N6,N6-dimethyl-L-lysine <=> Protein N6,N6,N6-trimethyl-L-lysine. S-Adenosyl-L-methionine + Protein N6,N6-dimethyl-L-lysine <=> S-Adenosyl-L-homocysteine + Protein N6,N6,N6-trimethyl-L-lysine (R04867, EC 2.1.1.354, 2.1.1.355, 2.1.1.356, 2.1.1.359, 2.1.1.360, 2.1.1.366, 2.1.1.60). Catalysed by [histone H3]-lysine4 N-trimethyltransferase ASH1L: ASH1L; [histone H3]-lysine4 N-trimethyltransferase MLL1: KMT2A; [histone H3]-lysine4 N-trimethyltransferase MLL2: KMT2D; [histone H3]-lysine4 N-trimethyltransferase MLL3: KMT2C; [histone H3]-lysine4 N-trimethyltransferase MLL5: KMT2E; [histone H3]-lysine9 N-trimethyltransferase SUV39H: SUV39H1, SUV39H2; [histone H3]-lysine9 N-trimethyltransferase EHMT: EHMT1, EHMT2; [histone H3]-N6,N6-dimethyl-lysine9 N-methyltransferase: SETDB1 (100059254); [histone H3]-lysine4 N-trimethyltransferase SETD1: SETD1A, SETD1B; [histone H3]-lysine36 N-trimethyltransferase: SETD2; [histone H3]-lysine36 N-dimethyltransferase NSD2: NSD2; [histone H3]-lysine4 N-dimethyltransferase / [histone H3]-lysine27 N-dimethyltransferase: NSD3; [histone H3]-lysine4/36 N-trimethyltransferase SMYD: SMYD2, SMYD1, SMYD3; [histone H3]-lysine79 N-trimethyltransferase: DOT1L; [histone H3]-lysine27 N-trimethyltransferase EZH2: EZH2; [histone H3]-lysine9 N-trimethyltransferase PRDM2: PRDM2; [histone H3]-lysine4 N-trimethyltransferase MLL4: KMT2B; [histone H3]-lysine36 N-dimethyltransferase NSD1: NSD1; [histone H3]-lysine27 N-trimethyltransferase EZH1: EZH1; calmodulin-lysine N-methyltransferase: CAMKMT; [histone H3]-lysine4 N-trimethyltransferase PRDM7/9: PRDM7.
- Glutaminyl-tRNA <=> L-Glutamyl-tRNA(Gln). Glutaminyl-tRNA + L-Glutamate + Orthophosphate + ADP <=> L-Glutamyl-tRNA(Gln) + L-Glutamine + ATP + H2O (R03905, EC 6.3.5.7). Catalysed by aspartyl-tRNA(Asn)/glutamyl-tRNA(Gln) amidotransferase subunit A: QRSL1 (100066400); aspartyl-tRNA(Asn)/glutamyl-tRNA(Gln) amidotransferase subunit B: GATB (100062330); aspartyl-tRNA(Asn)/glutamyl-tRNA(Gln) amidotransferase subunit C: GATC (100050323).
- Chondroitin <=> Dermatan (R04104, EC 5.1.3.19). Catalysed by chondroitin-glucuronate 5-epimerase: DSEL (100051845), DSE (100072666).
- 3-Hydroxyisovaleryl-CoA <=> 3-Methylcrotonyl-CoA. 3-Hydroxyisovaleryl-CoA <=> 3-Methylcrotonyl-CoA + H2O (R04137, EC 4.2.1.17). Catalysed by enoyl-CoA hydratase: ECHS1; enoyl-CoA hydratase / 3-hydroxyacyl-CoA dehydrogenase / 3,2-trans-enoyl-CoA isomerase: EHHADH; enoyl-CoA hydratase / long-chain 3-hydroxyacyl-CoA dehydrogenase: HADHA.
- 2-Acyl-1-alkyl-sn-glycero-3-phosphate <=> 1-Alkyl-2-acylglycerol. 2-Acyl-1-alkyl-sn-glycero-3-phosphate + H2O <=> 1-Alkyl-2-acylglycerol + Orthophosphate (R04162, EC 3.1.3.4). Catalysed by phospholipid phosphatase: PLPP3, PLPP1, PLPP2.
- Globoside <=> alpha-D-Galactosyl-(1->4)-beta-D-galactosyl-(1->4)-beta-D-glucosyl-(1<->1)-ceramide. alpha-D-Galactosyl-(1->4)-beta-D-galactosyl-(1->4)-beta-D-glucosyl-(1<->1)-ceramide + N-Acetyl-D-galactosamine <=> Globoside + H2O (R04184, EC 3.2.1.52). Catalysed by hexosaminidase: HEXA, HEXB.
- alpha-D-Galactosyl-(1->4)-beta-D-galactosyl-(1->4)-beta-D-glucosyl-(1<->1)-ceramide <=> Lactosylceramide. alpha-D-Galactosyl-(1->4)-beta-D-galactosyl-(1->4)-beta-D-glucosyl-(1<->1)-ceramide + H2O <=> D-Galactose + Lactosylceramide (R03618, EC 3.2.1.22). Catalysed by alpha-galactosidase: GLA.
- (2S,3S)-3-Hydroxy-2-methylbutanoyl-CoA <=> 2-Methylacetoacetyl-CoA. (2S,3S)-3-Hydroxy-2-methylbutanoyl-CoA + NAD+ <=> 2-Methylacetoacetyl-CoA + NADH + H+ (R04203, EC 1.1.1.178, 1.1.1.35). Catalysed by 3-hydroxyacyl-CoA dehydrogenase: HADH; enoyl-CoA hydratase / 3-hydroxyacyl-CoA dehydrogenase / 3,2-trans-enoyl-CoA isomerase: EHHADH; 3-hydroxyacyl-CoA dehydrogenase / 3-hydroxy-2-methylbutyryl-CoA dehydrogenase: HSD17B10 (100060335).
- (2S,3S)-3-Hydroxy-2-methylbutanoyl-CoA <=> 2-Methylbut-2-enoyl-CoA. (2S,3S)-3-Hydroxy-2-methylbutanoyl-CoA <=> 2-Methylbut-2-enoyl-CoA + H2O (R04204, EC 4.2.1.17). Catalysed by enoyl-CoA hydratase: ECHS1; enoyl-CoA hydratase / 3-hydroxyacyl-CoA dehydrogenase / 3,2-trans-enoyl-CoA isomerase: EHHADH; enoyl-CoA hydratase / long-chain 3-hydroxyacyl-CoA dehydrogenase: HADHA.
- 2-Methylbut-2-enoyl-CoA <=> (S)-2-Methylbutanoyl-CoA. (S)-2-Methylbutanoyl-CoA + Acceptor <=> 2-Methylbut-2-enoyl-CoA + Reduced acceptor (R03172, EC 1.3.8.1, 1.3.8.5, 1.3.8.7). Catalysed by butyryl-CoA dehydrogenase: ACADS; acyl-CoA dehydrogenase: ACADM; short-chain 2-methylacyl-CoA dehydrogenase: ACADSB.
- 2-Aminoethylphosphonate <=> CMP-2-aminoethylphosphonate. CTP + 2-Aminoethylphosphonate <=> Diphosphate + CMP-2-aminoethylphosphonate (R04247, EC 2.7.7.14). Catalysed by ethanolamine-phosphate cytidylyltransferase: PCYT2.
- CMP-2-aminoethylphosphonate <=> Diacylglyceryl-2-aminoethylphosphonate. CMP-2-aminoethylphosphonate + 1,2-Diacyl-sn-glycerol <=> CMP + Diacylglyceryl-2-aminoethylphosphonate (R04920, EC 2.7.8.1). Catalysed by ethanolaminephosphotransferase: SELENOI; choline/ethanolamine phosphotransferase: CEPT1.
- trans-3-Hydroxy-L-proline <=> 1-Pyrroline-2-carboxylate. trans-3-Hydroxy-L-proline <=> 1-Pyrroline-2-carboxylate + H2O (R04374, EC 4.2.1.77). Catalysed by trans-L-3-hydroxyproline dehydratase: L3HYPDH (100059502).
- 1-(1-Alkenyl)-sn-glycero-3-phosphoethanolamine <=> O-1-Alk-1-enyl-2-acyl-sn-glycero-3-phosphoethanolamine. Acyl-CoA + 1-(1-Alkenyl)-sn-glycero-3-phosphoethanolamine <=> CoA + O-1-Alk-1-enyl-2-acyl-sn-glycero-3-phosphoethanolamine (R04413, EC 2.3.1.121). Catalysed by lysophospholipid acyltransferase: LPCAT4.
- O-1-Alk-1-enyl-2-acyl-sn-glycero-3-phosphoethanolamine <=> 1-Alkyl-2-acylglycerophosphoethanolamine. 1-Alkyl-2-acylglycerophosphoethanolamine + 2 Ferrocytochrome b5 + Oxygen + 2 H+ <=> O-1-Alk-1-enyl-2-acyl-sn-glycero-3-phosphoethanolamine + 2 Ferricytochrome b5 + 2 H2O (R04571, EC 1.14.19.77). Catalysed by plasmanylethanolamine desaturase: PEDS1 (100071459).
- O-1-Alk-1-enyl-2-acyl-sn-glycero-3-phosphoethanolamine <=> 1-Alkenyl-2-acylglycerol. O-1-Alk-1-enyl-2-acyl-sn-glycero-3-phosphoethanolamine + CMP <=> 1-Alkenyl-2-acylglycerol + CDP-ethanolamine (R07384, EC 2.7.8.1). Catalysed by ethanolaminephosphotransferase: SELENOI; choline/ethanolamine phosphotransferase: CEPT1.
- O-1-Alk-1-enyl-2-acyl-sn-glycero-3-phosphoethanolamine <=> 2-Acyl-1-(1-alkenyl)-sn-glycero-3-phosphate. O-1-Alk-1-enyl-2-acyl-sn-glycero-3-phosphoethanolamine + H2O <=> 2-Acyl-1-(1-alkenyl)-sn-glycero-3-phosphate + Ethanolamine (R07385, EC 3.1.4.4). Catalysed by phospholipase D1/2: PLD1, PLD2; phospholipase D3/4: PLD3, PLD4.
- Phosphatidylinositol-3,4,5-trisphosphate <=> 1-Phosphatidyl-D-myo-inositol 4,5-bisphosphate. Phosphatidylinositol-3,4,5-trisphosphate + H2O <=> 1-Phosphatidyl-D-myo-inositol 4,5-bisphosphate + Orthophosphate (R04513, EC 3.1.3.67). Catalysed by phosphatidylinositol-3,4,5-trisphosphate 3-phosphatase and dual-specificity protein phosphatase PTEN: PTEN.
- Phosphatidylinositol-3,4,5-trisphosphate <=> 1-Phosphatidyl-D-myo-inositol 4,5-bisphosphate. ATP + 1-Phosphatidyl-D-myo-inositol 4,5-bisphosphate <=> ADP + Phosphatidylinositol-3,4,5-trisphosphate (R04545, EC 2.7.1.153). Catalysed by phosphatidylinositol-4,5-bisphosphate 3-kinase catalytic subunit alpha/beta/delta: PIK3CD (100051623), PIK3CB (100051753), PIK3CA (100058141); phosphatidylinositol-4,5-bisphosphate 3-kinase catalytic subunit gamma: PIK3CG (100050532).
- D-Galactosyl-N-acetyl-D-galactosaminyl-(N-acetylneuraminyl)-D-galactosyl-D-glucosylceramide <=> N-Acetyl-D-galactosaminyl-(N-acetylneuraminyl)-D-galactosyl-D-glucosylceramide. D-Galactosyl-N-acetyl-D-galactosaminyl-(N-acetylneuraminyl)-D-galactosyl-D-glucosylceramide + H2O <=> N-Acetyl-D-galactosaminyl-(N-acetylneuraminyl)-D-galactosyl-D-glucosylceramide + D-Galactose (R04633, EC 3.2.1.23). Catalysed by beta-galactosidase: GLB1.
- N-Acetyl-D-galactosaminyl-(N-acetylneuraminyl)-D-galactosyl-D-glucosylceramide <=> GM3. N-Acetyl-D-galactosaminyl-(N-acetylneuraminyl)-D-galactosyl-D-glucosylceramide + H2O <=> GM3 + N-Acetyl-D-galactosamine (R04586, EC 3.2.1.52). Catalysed by hexosaminidase: HEXA, HEXB.
- GM3 <=> Lactosylceramide. Lactosylceramide + N-Acetylneuraminate <=> GM3 + H2O (R03491, EC 3.2.1.18). Catalysed by sialidase-1: NEU1; sialidase-2/3/4: NEU2, NEU3, NEU4.
- Tetrahydrocortisone <=> 17alpha,21-Dihydroxy-5beta-pregnane-3,11,20-trione. Tetrahydrocortisone + NAD+ <=> 17alpha,21-Dihydroxy-5beta-pregnane-3,11,20-trione + NADH + H+ (R04829, EC 1.1.1.50). Catalysed by 3alpha-hydroxysteroid 3-dehydrogenase / chlordecone reductase: 100057251.
- 17alpha,21-Dihydroxy-5beta-pregnane-3,11,20-trione <=> Cortisone. 17alpha,21-Dihydroxy-5beta-pregnane-3,11,20-trione + NADP+ <=> Cortisone + NADPH + H+ (R02893, EC 1.3.1.3). Catalysed by 3-oxo-5-beta-steroid 4-dehydrogenase: AKR1D1.
- Tetrahydrocortisone <=> 17alpha,21-Dihydroxy-5beta-pregnane-3,11,20-trione. Tetrahydrocortisone + NADP+ <=> 17alpha,21-Dihydroxy-5beta-pregnane-3,11,20-trione + NADPH + H+ (R04830, EC 1.1.1.50). Catalysed by 3alpha-hydroxysteroid 3-dehydrogenase / chlordecone reductase: 100057251.
- Urocortisol <=> Dihydrocortisol. Urocortisol + NAD+ <=> Dihydrocortisol + NADH + H+ (R04832, EC 1.1.1.50). Catalysed by 3alpha-hydroxysteroid 3-dehydrogenase / chlordecone reductase: 100057251.
- Dihydrocortisol <=> Cortisol. Dihydrocortisol + NADP+ <=> Cortisol + NADPH + H+ (R02841, EC 1.3.1.3). Catalysed by 3-oxo-5-beta-steroid 4-dehydrogenase: AKR1D1.
- Urocortisol <=> Dihydrocortisol. Urocortisol + NADP+ <=> Dihydrocortisol + NADPH + H+ (R04833, EC 1.1.1.50). Catalysed by 3alpha-hydroxysteroid 3-dehydrogenase / chlordecone reductase: 100057251.
- 21-Deoxycortisol <=> 11beta-Hydroxyprogesterone. 21-Deoxycortisol + [Oxidized NADPH---hemoprotein reductase] + H2O <=> 11beta-Hydroxyprogesterone + [Reduced NADPH---hemoprotein reductase] + Oxygen (R04852, EC 1.14.14.19). Catalysed by steroid 17alpha-monooxygenase / 17alpha-hydroxyprogesterone deacetylase: CYP17A1.
- 5-Hydroxyindoleacetaldehyde <=> 5-Hydroxyindoleacetate. 5-Hydroxyindoleacetaldehyde + NAD+ + H2O <=> 5-Hydroxyindoleacetate + H+ + NADH (R04903, EC 1.2.1.3). Catalysed by aldehyde dehydrogenase (NAD+): ALDH1B1, ALDH16A1, ALDH2, ALDH3A2; aldehyde dehydrogenase family 9 member A1: ALDH9A1; aldehyde dehydrogenase family 7 member A1: ALDH7A1.
- 5-Hydroxyindoleacetaldehyde <=> 5-Hydroxyindoleacetate. 5-Hydroxyindoleacetaldehyde + Oxygen + H2O <=> 5-Hydroxyindoleacetate + Hydrogen peroxide (R04904, EC 1.2.3.1). Catalysed by aldehyde oxidase: AOX4, AOX1, LOC100146423, LOC100146833, LOC111767394.
- 5-Hydroxykynurenamine <=> 4,6-Dihydroxyquinoline. 5-Hydroxykynurenamine + H2O + Oxygen <=> 4,6-Dihydroxyquinoline + Ammonia + Hydrogen peroxide + H2O (R04908, EC 1.4.3.4). Catalysed by monoamine oxidase: MAOA, MAOB.
- 5-Hydroxykynurenamine <=> 5-Hydroxykynurenine. 5-Hydroxykynurenamine + CO2 <=> 5-Hydroxykynurenine (R04909, EC 4.1.1.28). Catalysed by aromatic-L-amino-acid/L-tryptophan decarboxylase: DDC.
- Se-Methyl-L-selenocysteine <=> Methaneselenol. Se-Methyl-L-selenocysteine + H2O <=> Pyruvate + Ammonia + Methaneselenol (R09366, EC 4.4.1.1, 4.4.1.13). Catalysed by kynurenine---oxoglutarate transaminase / cysteine-S-conjugate beta-lyase / glutamine---phenylpyruvate transaminase: KYAT3, KYAT1; cystathionine gamma-lyase: CTH.
- L-Selenocystathionine <=> Selenohomocysteine. L-Selenocystathionine + H2O <=> Selenohomocysteine + Ammonia + Pyruvate (R04941, EC 4.4.1.13). Catalysed by kynurenine---oxoglutarate transaminase / cysteine-S-conjugate beta-lyase / glutamine---phenylpyruvate transaminase: KYAT3, KYAT1.
- Selenohomocysteine <=> L-Selenomethionine. Selenohomocysteine + 5-Methyltetrahydropteroyltri-L-glutamate <=> L-Selenomethionine + Tetrahydropteroyltri-L-glutamate (R09365, EC 2.1.1.13). Catalysed by 5-methyltetrahydrofolate--homocysteine methyltransferase: MTR.
- L-Selenomethionine <=> Methaneselenol. L-Selenomethionine + H2O <=> Methaneselenol + Ammonia + 2-Oxobutanoate (R04770, EC 4.4.1.1). Catalysed by cystathionine gamma-lyase: CTH.
- L-Selenomethionine <=> Selenomethionyl-tRNA(Met). ATP + L-Selenomethionine + tRNA(Met) <=> AMP + Diphosphate + Selenomethionyl-tRNA(Met) (R04773, EC 6.1.1.10). Catalysed by methionyl-tRNA synthetase: MARS1 (100053373), MARS2 (100055286).
- D-Urobilinogen <=> Bilirubin beta-diglucuronide. Bilirubin beta-diglucuronide + 2 H2O + 3 Reduced acceptor <=> D-Urobilinogen + 2 D-Glucuronate + 3 Acceptor (R04979, EC 3.2.1.31). Catalysed by beta-glucuronidase: GUSB.
- GA1 <=> GA2. GA1 + H2O <=> GA2 + D-Galactose (R05112, EC 3.2.1.23). Catalysed by beta-galactosidase: GLB1.
- GA2 <=> Lactosylceramide. GA2 + H2O <=> Lactosylceramide + N-Acetyl-D-galactosamine (R03492, EC 3.2.1.52). Catalysed by hexosaminidase: HEXA, HEXB.
- trans-3-Chloroacrylic acid <=> trans-3-Chloroallyl aldehyde. trans-3-Chloroallyl aldehyde + H2O <=> trans-3-Chloroacrylic acid + 2 H+ (R05237, EC 1.2.1.3). Catalysed by aldehyde dehydrogenase (NAD+): ALDH1B1, ALDH16A1, ALDH2, ALDH3A2.
- trans-3-Chloroallyl aldehyde <=> trans-3-Chloro-2-propene-1-ol. trans-3-Chloro-2-propene-1-ol + NAD+ <=> trans-3-Chloroallyl aldehyde + NADH + H+ (R05233, EC 1.1.1.1). Catalysed by S-(hydroxymethyl)glutathione dehydrogenase / alcohol dehydrogenase: ADH5.
- cis-3-Chloroacrylic acid <=> cis-3-Chloroallyl aldehyde. cis-3-Chloroallyl aldehyde + H2O <=> cis-3-Chloroacrylic acid + 2 H+ (R05238, EC 1.2.1.3). Catalysed by aldehyde dehydrogenase (NAD+): ALDH1B1, ALDH16A1, ALDH2, ALDH3A2.
- cis-3-Chloroallyl aldehyde <=> cis-3-Chloro-2-propene-1-ol. cis-3-Chloro-2-propene-1-ol + NAD+ <=> cis-3-Chloroallyl aldehyde + NADH + H+ (R05234, EC 1.1.1.1). Catalysed by S-(hydroxymethyl)glutathione dehydrogenase / alcohol dehydrogenase: ADH5.
- Chloroacetic acid <=> Chloroacetaldehyde. Chloroacetaldehyde + NAD+ + H2O <=> Chloroacetic acid + NADH + H+ (R05286, EC 1.2.1.3). Catalysed by aldehyde dehydrogenase (NAD+): ALDH1B1, ALDH16A1, ALDH2, ALDH3A2.
- cis-2-Chloro-4-carboxymethylenebut-2-en-1,4-olide <=> 2-Chloromaleylacetate. cis-2-Chloro-4-carboxymethylenebut-2-en-1,4-olide + H2O <=> 2-Chloromaleylacetate (R05511, EC 3.1.1.45). Catalysed by carboxymethylenebutenolidase: CMBL.
- Reduced riboflavin <=> Riboflavin. Reduced riboflavin + NADP+ <=> Riboflavin + NADPH + H+ (R05707, EC 1.5.1.30). Catalysed by biliverdin reductase / flavin reductase: BLVRB.
- 1-Phosphatidyl-1D-myo-inositol 3,5-bisphosphate <=> 1-Phosphatidyl-1D-myo-inositol 3-phosphate. ATP + 1-Phosphatidyl-1D-myo-inositol 3-phosphate <=> ADP + 1-Phosphatidyl-1D-myo-inositol 3,5-bisphosphate (R05802, EC 2.7.1.150). Catalysed by 1-phosphatidylinositol-3-phosphate 5-kinase: PIKFYVE (100066445).
- Sialyl-Tn antigen <=> Tn antigen. CMP-N-acetylneuraminate + Tn antigen <=> CMP + Sialyl-Tn antigen (R05911, EC 2.4.3.3). Catalysed by alpha-N-acetylgalactosaminide alpha-2,6-sialyltransferase (sialyltransferase 7A): ST6GALNAC1.
- GT1aalpha <=> GD1a. CMP-N-acetylneuraminate + GD1a <=> CMP + GT1aalpha (R05945). Catalysed by N-acetylgalactosaminide alpha-2,6-sialyltransferase (sialyltransferase 7F): ST6GALNAC6 (100070405).
- GQ1balpha <=> GT1b. CMP-N-acetylneuraminate + GT1b <=> CMP + GQ1balpha (R05951). Catalysed by N-acetylgalactosaminide alpha-2,6-sialyltransferase (sialyltransferase 7F): ST6GALNAC6.
- GD1a <=> GM1b. CMP-N-acetylneuraminate + GM1b <=> CMP + GD1a (R05959, EC 2.4.3.7). Catalysed by N-acetylgalactosaminide alpha-2,6-sialyltransferase (sialyltransferase 7C): ST6GALNAC3; N-acetylgalactosaminide alpha-2,6-sialyltransferase (sialyltransferase 7D): ST6GALNAC4; N-acetylgalactosaminide alpha-2,6-sialyltransferase (sialyltransferase 7E): ST6GALNAC5 (100066822); N-acetylgalactosaminide alpha-2,6-sialyltransferase (sialyltransferase 7F): ST6GALNAC6.
- Forssman antigen <=> Globoside. UDP-N-acetyl-D-galactosamine + Globoside <=> UDP + Forssman antigen (R05965, EC 2.4.1.88). Catalysed by globoside alpha-N-acetylgalactosaminyltransferase: GBGT1.
- Forssman antigen <=> Globoside. H2O + Forssman antigen <=> N-Acetyl-D-galactosamine + Globoside (R05966, EC 3.2.1.49). Catalysed by alpha-N-acetylgalactosaminidase: NAGA (100070793).
- Globo-H <=> Galactosylgloboside. GDP-L-fucose + Galactosylgloboside <=> GDP + Globo-H (R05968, EC 2.4.1.69). Catalysed by galactoside 2-L-fucosyltransferase 1/2: FUT2B, 100054259, 100054308, FUT1.
- Sialyl-3-paragloboside <=> IV3NeuAc,III3Fuc-nLc4Cer. GDP-L-fucose + Sialyl-3-paragloboside <=> GDP + IV3NeuAc,III3Fuc-nLc4Cer (R06075, EC 2.4.1.65, 2.4.1.-). Catalysed by galactoside 3(4)-fucosyltransferase 3: 111774191; galactoside alpha-1,3-fucosyltransferase 4: FUT4; galactoside alpha-1,3-fucosyltransferase 7: FUT7 (100067846).
- Fuc-Lc4Cer <=> Lc4Cer. GDP-L-fucose + Lc4Cer <=> GDP + Fuc-Lc4Cer (R06155, EC 2.4.1.65). Catalysed by galactoside 3(4)-fucosyltransferase 3: 111774191.
- Type IA glycolipid <=> ALeb glycolipid. GDP-L-fucose + Type IA glycolipid <=> GDP + ALeb glycolipid (R06162, EC 2.4.1.65). Catalysed by galactoside 3(4)-fucosyltransferase 3: 111774191.
- Type IA glycolipid <=> IV2Fuc-Lc4Cer. UDP-N-acetyl-D-galactosamine + IV2Fuc-Lc4Cer <=> UDP + Type IA glycolipid (R06167, EC 2.4.1.40). Catalysed by histo-blood group ABO system transferase: 100147494, ABO, 111767452.
- L-Allothreonine <=> Glycine. L-Allothreonine <=> Glycine + Acetaldehyde (R06171, EC 4.1.2.48). Catalysed by threonine aldolase: THA1.
- Type II A antigen <=> IV2Fuc-nLc4Cer. UDP-N-acetyl-D-galactosamine + IV2Fuc-nLc4Cer <=> UDP + Type II A antigen (R06187, EC 2.4.1.40). Catalysed by histo-blood group ABO system transferase: 100147494, ABO, 111767452.
- Gal-TypeIIA glycolipid <=> Type IIIH glycolipid. GDP-L-fucose + Gal-TypeIIA glycolipid <=> GDP + Type IIIH glycolipid (R06031, EC 2.4.1.69). Catalysed by galactoside 2-L-fucosyltransferase 1/2: FUT2B, 100054259, 100054308, FUT1.
- Type IIIH glycolipid <=> Type IIIA glycolipid. UDP-N-acetyl-D-galactosamine + Type IIIH glycolipid <=> UDP + Type IIIA glycolipid (R06197, EC 2.4.1.40). Catalysed by histo-blood group ABO system transferase: 100147494, ABO, 111767452.
- 20-HETE <=> Arachidonate. Arachidonate + [Reduced NADPH---hemoprotein reductase] + Oxygen <=> 20-HETE + [Oxidized NADPH---hemoprotein reductase] + H2O (R07041, EC 1.14.14.80). Catalysed by long-chain fatty acid omega-monooxygenase: CYP2U1 (100072967); long-chain fatty acid omega-monooxygenase: 100064020, 100064092.
- 11H-14,15-EETA <=> 15(S)-HPETE. 15(S)-HPETE <=> 11H-14,15-EETA (R07043, EC 1.14.14.1). Catalysed by cytochrome P450 family 2 subfamily C: CYP2C107, CYP2C108, CYP2C92, 100061470, CYP2C110, CYP2C113, CYP2C114, CYP2C23; cytochrome P450 family 2 subfamily J: CYP2J2.
- 15(S)-HPETE <=> Arachidonate. Arachidonate + Oxygen <=> 15(S)-HPETE (R01593, EC 1.13.11.33). Catalysed by arachidonate 15-lipoxygenase: ALOX15; arachidonate 15-lipoxygenase (second type) / 8-lipoxygenase (S-type): ALOX15B.
- 15(S)-HPETE <=> (15S)-15-Hydroxy-5,8,11-cis-13-trans-eicosatetraenoate. 2 Glutathione + 15(S)-HPETE <=> Glutathione disulfide + (15S)-15-Hydroxy-5,8,11-cis-13-trans-eicosatetraenoate + H2O (R07035, EC 1.11.1.12). Catalysed by phospholipid-hydroperoxide glutathione peroxidase: GPX4.
- 15(S)-HPETE <=> 15H-11,12-EETA (R07042, EC 1.14.14.1). Catalysed by cytochrome P450 family 2 subfamily C: CYP2C107, CYP2C108, CYP2C92, 100061470, CYP2C110, CYP2C113, CYP2C114, CYP2C23; cytochrome P450 family 2 subfamily J: CYP2J2.
- 15H-11,12-EETA <=> 11,12,15-THETA. 15H-11,12-EETA + H2O <=> 11,12,15-THETA (R07044, EC 1.14.14.1). Catalysed by cytochrome P450 family 2 subfamily J: CYP2J2.
- 11H-14,15-EETA <=> 11,14,15-THETA. 11H-14,15-EETA + H2O <=> 11,14,15-THETA (R07045, EC 1.14.14.1). Catalysed by cytochrome P450 family 2 subfamily J: CYP2J2.
- 19(S)-HETE <=> Arachidonate. Arachidonate + [Reduced NADPH---hemoprotein reductase] + Oxygen <=> 19(S)-HETE + [Oxidized NADPH---hemoprotein reductase] + H2O (R07046, EC 1.14.14.1, 1.14.14.80, 1.14.14.-). Catalysed by cytochrome P450 family 2 subfamily E1: CYP2E1 (100066422); cytochrome P450 family 2 subfamily J: CYP2J2; long-chain fatty acid omega-monooxygenase: CYP2U1; long-chain fatty acid omega-monooxygenase: 100064020, 100064092.
- 9(10)-EpOME <=> Linoleate. Linoleate + Oxygen + NADPH + H+ <=> 9(10)-EpOME + NADP+ + H2O (R07055, EC 1.14.14.1, 1.14.14.-). Catalysed by cytochrome P450 family 1 subfamily A2: CYP1A2; cytochrome P450 family 2 subfamily C: CYP2C107, CYP2C108, CYP2C92, 100061470, CYP2C110, CYP2C113, CYP2C114, CYP2C23; cytochrome P450 family 2 subfamily E1: CYP2E1; cytochrome P450 family 2 subfamily J: CYP2J2; cytochrome P450 family 3 subfamily A: CYP3A93, CYP3A89, CYP3A94, CYP3A95, CYP3A96, CYP3A97, 102149219.
- 12(13)-EpOME <=> Linoleate. Linoleate + Oxygen + NADPH + H+ <=> 12(13)-EpOME + NADP+ + H2O (R07056, EC 1.14.14.1, 1.14.14.-). Catalysed by cytochrome P450 family 1 subfamily A2: CYP1A2; cytochrome P450 family 2 subfamily C: CYP2C107, CYP2C108, CYP2C92, 100061470, CYP2C110, CYP2C113, CYP2C114, CYP2C23; cytochrome P450 family 2 subfamily E1: CYP2E1; cytochrome P450 family 2 subfamily J: CYP2J2; cytochrome P450 family 3 subfamily A: CYP3A93, CYP3A89, CYP3A94, CYP3A95, CYP3A96, CYP3A97, 102149219.
- 1-(1-Alkenyl)-sn-glycero-3-phosphoethanolamine <=> O-1-Alk-1-enyl-2-acyl-sn-glycero-3-phosphoethanolamine. O-1-Alk-1-enyl-2-acyl-sn-glycero-3-phosphoethanolamine + H2O <=> 1-(1-Alkenyl)-sn-glycero-3-phosphoethanolamine + Carboxylate (R07379, EC 3.1.1.4). Catalysed by secretory phospholipase A2: PLA2G2A, PLA2G1B, PLA2G10, PLA2G3, PLA2G5, PLA2G12B, LOC100071214, PLA2G2C, PLA2G2F, PLA2G2D, PLA2G2E, PLA2G12A; phospholipase B1, membrane-associated: PLB1; cytosolic phospholipase A2: PLA2G4A, PLA2G4F, PLA2G4D, PLA2G4E, PLA2G4B; calcium-independent phospholipase A2: PLA2G6; HRAS-like suppressor 3: PLAAT3, 100053834, 100053989.
- 1-(1-Alkenyl)-sn-glycero-3-phosphoethanolamine <=> 1-(1-Alkenyl)-sn-glycerol. 1-(1-Alkenyl)-sn-glycero-3-phosphoethanolamine + H2O <=> 1-(1-Alkenyl)-sn-glycerol + Ethanolamine phosphate (R07380, EC 3.1.4.-). Catalysed by ectonucleotide pyrophosphatase/phosphodiesterase family member 6: ENPP6 (100058368).
- 1-(1-Alkenyl)-sn-glycero-3-phosphoethanolamine <=> 1-(1-Alkenyl)-sn-glycero-3-phosphate. 1-(1-Alkenyl)-sn-glycero-3-phosphoethanolamine + H2O <=> 1-(1-Alkenyl)-sn-glycero-3-phosphate + Ethanolamine (R07388, EC 3.1.4.39). Catalysed by ectonucleotide pyrophosphatase/phosphodiesterase family member 2: ENPP2 (100057101); lysophospholipase D: GDPD1 (100057236), GDPD3 (100146273).
- (R)-Lipoate <=> Lipoyl-AMP. ATP + (R)-Lipoate <=> Diphosphate + Lipoyl-AMP (R07770, EC 6.3.1.20). Catalysed by medium-chain acyl-CoA ligase / lipoate-activating enzyme: ACSM1, LOC106780831.
- 4-Fluoromuconolactone <=> 2-Maleylacetate. 4-Fluoromuconolactone + H2O <=> 2-Maleylacetate + Hydrofluoric acid (R08121, EC 3.1.1.45). Catalysed by carboxymethylenebutenolidase: CMBL.
- 9-cis-Retinol <=> 9-cis-Retinal. 9-cis-Retinol + NAD+ <=> 9-cis-Retinal + NADH + H+ (R08382, EC 1.1.1.315). Catalysed by 11-cis-retinol dehydrogenase / 3alpha-hydroxysteroid dehydrogenase: RDH5.
- 9-cis-Retinal <=> 9-cis-Retinoic acid. 9-cis-Retinal + Oxygen + H2O <=> 9-cis-Retinoic acid + Hydrogen peroxide (R08384, EC 1.2.3.1). Catalysed by aldehyde oxidase: AOX4, AOX1, LOC100146423, LOC100146833, LOC111767394.
- 9-cis-Retinal <=> 9-cis-Retinoic acid. 9-cis-Retinal + NAD+ + H2O <=> 9-cis-Retinoic acid + NADH + H+ (R08385, EC 1.2.1.36). Catalysed by retinal dehydrogenase: ALDH1A2, ALDH1A1, ALDH1A3.

The pathway described above: Metabolic pathways - Equus caballus (horse)
KEGG pathway ecb01100
